recon2 (opencobra/cobratoolbox): Biotin metabolism
Organism: an organism or community that the file does not name
12 reactions and 2 genes.

1. biotinidase (biotin), nuclear (BTND1n), EC 3.5.1.12
   biocytin + H2O => biotinate + L-lysinium(1+)  (nucleus)
   Genes: HGNC:1122

2. biotinidase (biotin), extracellular (BTNDe), EC 3.5.1.12
   biocytin + H2O => biotinate + L-lysinium(1+)  (extracellular space)
   Genes: HGNC:1122

3. Apocarboxylase formation (APOCF)
   Apocarboxlase (no lys residue) + L-lysinium(1+) => Apocarboxylase (Lys residue) + H2O + H+  (cytosol)

4. holocarboxylase synthestase (biotin protein ligase) (BTNPL)
   Apocarboxylase (Lys residue) + biotinyl-5'-AMP => AMP(2-) + Holocarboxylase (biotin covalent bound to Lys residue of apoC) + H+  (cytosol)
   Genes: HGNC:4976

5. proteolysis of apoC-Lys-btn (APOC_LYS_BTNP)
   Holocarboxylase (biotin covalent bound to Lys residue of apoC) + H2O => Apocarboxlase (no lys residue) + biocytin  (cytosol)

6. biotinidase (biotin) (BTND1), EC 3.5.1.12
   biocytin + H2O => biotinate + L-lysinium(1+)  (cytosol)
   Genes: HGNC:1122

7. biotin-[acetyl-CoA-carboxylase] ligase (BACCL), EC 6.2.1.11, 6.3.4.10, 6.3.4.11
   ATP(4-) + biotinate + H+ => biotinyl-5'-AMP + diphosphate(3-)  (cytosol)
   Genes: HGNC:4976

8. Apocarboxylase formation, mitochondrial (APOCFm)
   Apocarboxlase (no lys residue) + L-lysinium(1+) => Apocarboxylase (Lys residue) + H2O + H+  (mitochondrion)

9. holocarboxylase synthestase (biotin protein ligase), mitochondrial (BTNPLm)
   Apocarboxylase (Lys residue) + biotinyl-5'-AMP => AMP(2-) + Holocarboxylase (biotin covalent bound to Lys residue of apoC) + H+  (mitochondrion)
   Genes: HGNC:4976

10. proteolysis of apoC-Lys-btn, mitochondrial (APOC_LYS_BTNPm)
   Holocarboxylase (biotin covalent bound to Lys residue of apoC) + H2O => Apocarboxlase (no lys residue) + biocytin  (mitochondrion)

11. biotinidase (biotin), mitochondrial (BTNDm), EC 3.5.1.12
   biocytin + H2O => biotinate + L-lysinium(1+)  (mitochondrion)
   Genes: HGNC:1122

12. biotin-[acetyl-CoA-carboxylase] ligase, mitochondrial (BACCLm), EC 6.2.1.11, 6.3.4.10, 6.3.4.11
   ATP(4-) + biotinate + H+ => biotinyl-5'-AMP + diphosphate(3-)  (mitochondrion)
   Genes: HGNC:4976

Genes: HGNC:4976, HGNC:1122